Tyrosine metabolism in Fibrella aestuarina BUZ 2
Subsystem of Path2Models BMID000000142780, a genome-scale metabolic model of Fibrella aestuarina BUZ 2. It holds 17 reactions and 13 genes.
The model assigns no subsystems; reactions are grouped by the KEGG pathway of their KEGG reaction, so a group may be only a fragment of its pathway. Arrows are two-way because the pipeline did not curate directions.

- 2 H(+) + succinate(2-) + NADPH <=> 4-oxobutanoate + H2O + NADP(+) in the intracellular. Succinate-semialdehyde:NADP+ oxidoreductase (EC 1.2.1.16, 1.2.1.79), encoded by FAES_4448.
- 2 H(+) + NADH(2-) + succinate(2-) <=> 4-oxobutanoate + H2O + NAD(+) in the intracellular. Succinate-semialdehyde:NAD+ oxidoreductase (EC 1.2.1.16, 1.2.1.24), encoded by FAES_4448.
- 3,4-dihydroxyphenylethyleneglycol + NAD(+) <=> H(+) + NADH(2-) + 3,4-dihydroxymandelaldehyde in the intracellular. 3,4-dihydroxyphenylethyleneglycol:NAD+ oxidoreductase (EC 1.1.1.1), encoded by FAES_5031.
- H(+) + H2O + dioxygen + noradrenaline <=> H(+) + NH4(+) + 3,4-dihydroxymandelaldehyde + hydrogen peroxide in the intracellular. 4-[(1R)-2-Amino-1-hydroxyethyl]-1,2-benzenediol:oxygen oxidoreductase(deaminating)(flavin-containing) (EC 1.4.3.4), encoded by FAES_4802 or FAES_5250 or FAES_5356.
- H2O + R-adrenaline + dioxygen <=> 3,4-dihydroxymandelaldehyde + hydrogen peroxide + methylammonium in the intracellular. 4-[(1R)-1-Hydroxy-2-(methylamino)ethyl]-1,2-benzenediol:oxygen oxidoreductase(deaminating)(flavin-containing) (EC 1.4.3.4), encoded by FAES_4802 or FAES_5250 or FAES_5356.
- H(+) + H2O + dioxygen + Metanephrine <=> H(+) + 3-methoxy-4-hydroxyphenylglycolaldehyde + hydrogen peroxide + methylammonium in the intracellular. L-Metanephrine:oxygen oxidoreductase (deaminating) (flavin-containing) (EC 1.4.3.4), encoded by FAES_4802 or FAES_5250 or FAES_5356.
- H2O + dioxygen + L-Normetanephrine <=> NH4(+) + 3-methoxy-4-hydroxyphenylglycolaldehyde + hydrogen peroxide in the intracellular. L-Normetanephrine:oxygen oxidoreductase (deaminating) (copper-containing) (EC 1.4.3.4), encoded by FAES_4802 or FAES_5250 or FAES_5356.
- H2O + dopamine + dioxygen <=> 3,4-dihydroxyphenylacetaldehyde + NH4(+) + hydrogen peroxide in the intracellular. 4-(2-Aminoethyl)-1,2-benzenediol:oxygen oxidoreductase(deaminating)(flavin-containing) (EC 1.4.3.21, 1.4.3.4, 1.4.3.6, 1.4.9.2), encoded by FAES_4802 or FAES_5250 or FAES_5356.
- H2O + 3-methoxytyramine + dioxygen <=> NH4(+) + hydrogen peroxide + (4-hydroxy-3-methoxyphenyl)acetaldehyde in the intracellular. 3-Methoxytyramine:oxygen oxidoreductase (deaminating) (copper-containing) (EC 1.4.3.4), encoded by FAES_4802 or FAES_5250 or FAES_5356.
- H2O + dioxygen + tyramine <=> NH4(+) + hydrogen peroxide + (4-hydroxyphenyl)acetaldehyde in the intracellular. Tyramine:oxygen oxidoreductase(deaminating)(flavin-containing) (EC 1.4.3.21, 1.4.3.22, 1.4.3.4, 1.4.3.6, 1.4.9.2), encoded by FAES_4802 or FAES_5250 or FAES_5356.
- H(+) + H2O + dioxygen + L-tyrosine zwitterion <=> H(+) + NH4(+) + 3-(4-hydroxyphenyl)pyruvate + hydrogen peroxide in the intracellular. L-Tyrosine:oxygen oxidoreductase (deaminating) (EC 1.4.3.2), encoded by FAES_0073 or FAES_0724 or FAES_3699 or FAES_4825.
- CO(2) + homogentisate <=> 3-(4-hydroxyphenyl)pyruvate + dioxygen in the intracellular. 4-Hydroxyphenylpyruvate:oxygen oxidoreductase (hydroxylating,decarboxylating) (EC 1.13.11.27), encoded by FAES_1110.
- 2-oxoglutarate + L-tyrosine zwitterion <=> 3-(4-hydroxyphenyl)pyruvate + L-glutamate in the intracellular. L-tyrosine:2-oxoglutarate aminotransferase (EC 2.6.1.1, 2.6.1.5, 2.6.1.57, 2.6.1.9), encoded by FAES_0724 or FAES_0073 or FAES_3699 or FAES_4825.
- pyruvate + L-tyrosine zwitterion <=> 3-(4-hydroxyphenyl)pyruvate + L-alanine zwitterion in the intracellular. L-tyrosine:pyruvate aminotransferase (EC 2.6.1.58), encoded by FAES_0073 or FAES_0724 or FAES_3699 or FAES_4825.
- H(+) + 4-maleylacetoacetate <=> homogentisate + dioxygen in the intracellular. Homogentisate:oxygen 1,2-oxidoreductase (decyclizing) (EC 1.13.11.5), encoded by FAES_3680.
- 4-oxobutanoate + pyruvate <=> 4-hydroxy-2-ketopimelate in the intracellular. 4-hydroxy-2-oxo-heptandioate succinate semialdehyde-lyase (pyruvate-forming) (EC 4.1.2.-, 4.1.2.n4), encoded by FAES_4177.
- H2O + 4-fumarylacetoacetate(2-) <=> H(+) + acetoacetate + fumarate(2-) in the intracellular. 4-fumarylacetoacetate fumarylhydrolase (EC 3.7.1.2), encoded by FAES_3679.